Cardiolipin Biosynthesis CL(i-14:0/i-16:0/17:0/21:0) (PW603317)

Organism: Bos taurus
Category: Metabolic
Propagated by homology from PW463397

Summary
Cardiolipin (CL) is an important component of the inner mitochondrial membrane where it constitutes about 20% of the total lipid composition. It is essential for the optimal function of numerous enzymes that are involved in mitochondrial energy metabolism (Wikipedia). Cardiolipin biosynthesis occurs mainly in the mitochondria, but there also exists an alternative synthesis route for CDP-diacylglycerol that takes place in the endoplasmic reticulum. This second route may supplement this pathway. All membrane-localized enzymes are coloured dark green in the image. First, dihydroxyacetone phosphate (or glycerone phosphate) from glycolysis is used by the cytosolic enzyme glycerol-3-phosphate dehydrogenase [NAD(+)] to synthesize sn-glycerol 3-phosphate. Second, the mitochondrial outer membrane enzyme glycerol-3-phosphate acyltransferase esterifies an acyl-group to the sn-1 position of sn-glycerol 3-phosphate to form 1-acyl-sn-glycerol 3-phosphate (lysophosphatidic acid or LPA). Third, the enzyme 1-acyl-sn-glycerol-3-phosphate acyltransferase converts LPA into phosphatidic acid (PA or 1,2-diacyl-sn-glycerol 3-phosphate) by esterifying an acyl-group to the sn-2 position of the glycerol backbone. PA is then transferred to the inner mitochondrial membrane to continue cardiolipin synthesis. Fourth, magnesium-dependent phosphatidate cytidylyltransferase catalyzes the conversion of PA into CDP-diacylglycerol. Fifth, CDP-diacylglycerol--glycerol-3-phosphate 3-phosphatidyltransferase synthesizes phosphatidylglycerophosphate (PGP). Sixth, phosphatidylglycerophosphatase and protein-tyrosine phosphatase dephosphorylates PGP to form phosphatidylglycerol (PG). Last, cardiolipin synthase catalyzes the synthesis of cardiolipin by transferring a phosphatidyl group from a second CDP-diacylglycerol to PG. It requires a divalent metal cation cofactor.

Reactions among these elements
1. Dihydroxyacetone phosphate + NADH => Glycerol 3-phosphate + NAD; enzyme: Glycerol-3-phosphate dehydrogenase [NAD(+)], cytoplasmic (GPD1)
2. Isotetradecanoyl-CoA + Glycerol 3-phosphate => Coenzyme A + LysoPA(i-14:0/0:0); enzyme: Glycerol-3-phosphate acyltransferase
3. LysoPA(i-14:0/0:0) + Isohexadecanoyl-CoA => PA(i-14:0/i-16:0) + Coenzyme A; enzyme: 1-Acyl-sn-glycerol-3-phosphate acyltransferase epsilon
4. Cytidine triphosphate + PA(i-14:0/i-16:0) => Pyrophosphate + CDP-DG(i-14:0/i-16:0); enzyme: Phosphatidate cytidylyltransferase 2
5. CDP-DG(i-14:0/i-16:0) + Glycerol 3-phosphate => PGP(i-14:0/i-16:0) + Cytidine monophosphate; enzyme: CDP-diacylglycerol--glycerol-3-phosphate 3-phosphatidyltransferase, mitochondrial

Proteins
Glycerol-3-phosphate dehydrogenase [NAD(+)], cytoplasmic (GPD1, Q5EA88); Glycerol-3-phosphate dehydrogenase [NAD(+)], cytoplasmic (GPD1, Q2HJE6); Phosphatidate cytidylyltransferase 2 (CDS2, A0JNC1); CDP-diacylglycerol--glycerol-3-phosphate 3-phosphatidyltransferase, mitochondrial (PGS1, Q2KJ28); Glycerol-3-phosphate acyltransferase; 1-Acyl-sn-glycerol-3-phosphate acyltransferase epsilon; Phosphatidylglycerophosphatase and protein-tyrosine phosphatase 1; Cardiolipin synthase

Genes in the diagram
GPAM, AGPAT4, PTPMT1, CRLS1

Metabolites
CDP-DG(i-14:0/i-16:0); Coenzyme A; Cytidine monophosphate; Cytidine triphosphate; Dihydroxyacetone phosphate; Glycerol 3-phosphate; Hydrogen Ion; Isohexadecanoyl-CoA; Isotetradecanoyl-CoA; LysoPA(i-14:0/0:0); NAD; NADH; PA(i-14:0/i-16:0); PG(16:0/16:0); PGP(i-14:0/i-16:0); Phosphate; Pyrophosphate; Water